# Tryptophan metabolism - Paenibacillus sp. lzh-N1
KEGG pathway plzh00380
Organism: Paenibacillus sp. lzh-N1 (Prokaryotes > Bacteria > Bacilli > Paenibacillus)
Projected from a reference pathway through KEGG orthologs, so not all of it need apply to this organism.
Only part of this genome's gene assignments is listed here.
Class: Metabolism > Amino acid metabolism

Reactions:
  3-Hydroxyanthranilate => Cinnavalininate. 2 3-Hydroxyanthranilate + 4 Oxygen <=> Cinnavalininate + 2 Superoxide + 2 Hydrogen peroxide + 2 H+ (R02670, EC 1.11.1.6). Catalysed by catalase: C0638_20105.
  Indole-3-acetaldehyde => Indole-3-acetate. Indole-3-acetaldehyde + NAD+ + H2O <=> Indole-3-acetate + NADH + H+ (R02678, EC 1.2.1.3). Catalysed by aldehyde dehydrogenase (NAD+): C0638_07355.
  2-Oxoadipate => Glutaryl-CoA. 2-Oxoadipate + CoA + NAD+ <=> Glutaryl-CoA + CO2 + NADH + H+ (R01933, EC 1.2.1.-). Catalysed by dihydrolipoyl dehydrogenase: lpdA (C0638_18075), lpdA (C0638_19545).
  5-Hydroxyindoleacetaldehyde => 5-Hydroxyindoleacetate. 5-Hydroxyindoleacetaldehyde + NAD+ + H2O <=> 5-Hydroxyindoleacetate + H+ + NADH (R04903, EC 1.2.1.3). Catalysed by aldehyde dehydrogenase (NAD+): C0638_07355.
